Styrene degradation - Pseudomonas aeruginosa PA1
KEGG pathway paep00643
Organism: Pseudomonas aeruginosa PA1 (Prokaryotes > Bacteria > other Gammaproteobacteria > Pseudomonas)
Genes are placed on KEGG's reference pathway by orthology. The organism may not use every step.
Class: Metabolism > Xenobiotics biodegradation and metabolism

[Reactions]
- Homogentisate => 4-Maleylacetoacetate. Homogentisate + Oxygen <=> 4-Maleylacetoacetate (R02519, EC 1.13.11.5). Catalysed by homogentisate 1,2-dioxygenase: PA1S_15650.
- 4-Maleylacetoacetate <=> 4-Fumarylacetoacetate (R03181, EC 5.2.1.2). Catalysed by maleylacetoacetate isomerase: PA1S_13275, PA1S_15660.
- 4-Fumarylacetoacetate => Fumarate + Acetoacetate. Acetoacetate + Fumarate <=> 4-Fumarylacetoacetate + H2O (R01364, EC 3.7.1.2). Catalysed by fumarylacetoacetase: PA1S_15655.
- Acrylic acid => Propenoyl-CoA. Acetyl-CoA + Acrylic acid <=> Acetate + Propenoyl-CoA (R05509, EC 2.8.3.12). Catalysed by glutaconate CoA-transferase, subunit A: PA1S_01165; glutaconate CoA-transferase, subunit B: PA1S_01170.
- Acrylamide => Acrylic acid. Acrylic acid + Ammonia <=> Acrylamide + H2O (R05551, EC 3.5.1.4). Catalysed by amidase: PA1S_01045, PA1S_04005, amiE (PA1S_08515), PA1S_23080, PA1S_23600.
- Phenylacetaldehyde => Phenylacetic acid. Phenylacetaldehyde + NAD+ + H2O <=> Phenylacetic acid + NADH + H+ (R02536, EC 1.2.1.39). Catalysed by phenylacetaldehyde dehydrogenase: PA1S_04465.
- 2-Phenylacetamide => Phenylacetic acid. 2-Phenylacetamide + H2O <=> Phenylacetic acid + Ammonia (R02540, EC 3.5.1.4). Catalysed by amidase: PA1S_01045, PA1S_04005, amiE, PA1S_23080, PA1S_23600.
